One subsystem of Klebsiella_aerogenes_MODEL (pavan-kumar-s/community_modelling), a genome-scale metabolic model of Klebsiella aerogenes: 7 reactions and 10 genes.
The model file names no subsystems; reactions are grouped by the subsystem or pathway that their identifiers have in BiGG, VMH, KEGG or MetaCyc, so a group may be only a fragment of its pathway.

1. Hydrogen:Coenzyme F420 oxidoreductase, EC 1.12.98.1
   Coenzyme F420 + H2 <=> Reduced coenzyme F420  (cytosol)
   Genes: Klebsiella_aerogenes.CDS.1286 and Klebsiella_aerogenes.CDS.3839

2. ATP:D-fructose-6-phosphate 1-phosphotransferase, EC 2.7.1.11
   ATP + D-fructose-6-phosphate => ADP + H+ + D-fructose-1,6-bisphosphate  (cytosol)
   Genes: Klebsiella_aerogenes.CDS.1495 or Klebsiella_aerogenes.CDS.4744

3. D-Fructose-1,6-bisphosphate 1-phosphohydrolase, EC 3.1.3.11
   H2O + D-fructose-1,6-bisphosphate => Phosphate + D-fructose-6-phosphate  (cytosol)
   Genes: Klebsiella_aerogenes.CDS.3341 or Klebsiella_aerogenes.CDS.3825

4. D-fructose-1,6-bisphosphate D-glyceraldehyde-3-phosphate-lyase (glycerone-phosphate-forming), EC 4.1.2.13
   D-fructose-1,6-bisphosphate <=> Glycerone-phosphate + Glyceraldehyde3-phosphate  (cytosol)
   Genes: Klebsiella_aerogenes.CDS.1908 or Klebsiella_aerogenes.CDS.221

5. S-(hydroxymethyl)glutathione dehydrogenase, EC 1.-.-.-, 1.1.1.284
   NAD + S-(Hydroxymethyl)glutathione <=> NADH + H+ + S-Formylglutathione  (cytosol)
   Genes: Klebsiella_aerogenes.CDS.817

6. S-Formylglutathione hydrolase, EC 3.1.2.12
   H2O + S-Formylglutathione <=> GSH + Formate + H+  (cytosol)
   Genes: Klebsiella_aerogenes.CDS.165

7. S-(hydroxymethyl)glutathione synthase, EC 4.4.1.22
   GSH + Formaldehyde <=> S-(Hydroxymethyl)glutathione  (cytosol)

Subsystem: Methane metabolism